One subsystem of SRR9222021.asm1 (Gibbons-Lab/2021_microbiome_course_data), a genome-scale metabolic model of an organism or community that the file does not name: 108 reactions and 51 genes.
The model file names no subsystems; reactions are grouped by the subsystem or pathway that their identifiers have in BiGG, VMH, KEGG or MetaCyc, so a group may be only a fragment of its pathway.

1. 3'-nucleotidase (UMP) (periplasm), EC 3.1.3.6
   3 UMP + H2O => Phosphate + Uridine  (periplasm)
   Genes: k141_35_152

2. 3'-nucleotidase (CMP) (periplasm), EC 3.1.3.6
   3 CMP + H2O => Cytidine + Phosphate  (periplasm)
   Genes: k141_35_152

3. 3'-nucleotidase (AMP) (periplasm), EC 3.1.3.6
   3 AMP + H2O => Adenosine + Phosphate  (periplasm)
   Genes: k141_35_152

4. 3'-nucleotidase (GMP) (periplasm), EC 3.1.3.6
   Guanosine 3 phosphate + H2O => Guanosine + Phosphate  (periplasm)
   Genes: k141_35_152

5. Adenylate kinase, EC 2.7.4.3
   AMP + ATP <=> 2 ADP  (cytosol)
   Genes: k141_105_21

6. Adentylate kinase (GTP), EC 2.7.4.10, 2.7.4.4
   AMP + GTP <=> ADP + GDP  (cytosol)
   Genes: k141_105_21

7. Adenylate cyclase, EC 4.6.1.1
   ATP => CAMP + Diphosphate  (cytosol)
   Genes: k141_65_74

8. 3',5'-cyclic-nucleotide phosphodiesterase, EC 3.1.4.17, 3.1.4.53
   CAMP + H2O => AMP + H+  (cytosol)

9. AMP nucleosidase, EC 3.2.2.4
   AMP + H2O => Adenine + Alpha-D-Ribose 5-phosphate  (cytosol)
   Genes: k141_65_16

10. Adenine phosphoribosyltransferase, EC 2.4.2.7, 2.4.2.8
   Adenine + 5-Phospho-alpha-D-ribose 1-diphosphate => AMP + Diphosphate  (cytosol)
   Genes: k141_105_20 or k141_36_8

11. Purine-nucleoside phosphorylase (Adenosine), EC 2.4.2.1
   Adenosine + Phosphate <=> Adenine + Alpha-D-Ribose 1-phosphate  (cytosol)
   Genes: k141_25_53 or k141_63_2

12. Purine-nucleoside phosphorylase (Deoxyadenosine), EC 2.4.2.1
   Deoxyadenosine + Phosphate <=> 2-Deoxy-D-ribose 1-phosphate + Adenine  (cytosol)
   Genes: k141_25_53 or k141_63_2

13. Deoxyuridine phosphorylase, EC 2.4.2.1, 2.4.2.2, 2.4.2.3, 2.4.2.4
   Deoxyuridine + Phosphate <=> 2-Deoxy-D-ribose 1-phosphate + Uracil  (cytosol)
   Genes: k141_25_53 or k141_63_2

14. Purine-nucleoside phosphorylase (Deoxyguanosine), EC 2.4.2.1, 2.4.2.4
   Deoxyguanosine + Phosphate <=> 2-Deoxy-D-ribose 1-phosphate + Guanine  (cytosol)
   Genes: k141_25_53 or k141_63_2

15. Purine-nucleoside phosphorylase (Deoxyinosine), EC 2.4.2.1, 2.4.2.4
   Deoxyinosine + Phosphate <=> 2-Deoxy-D-ribose 1-phosphate + Hypoxanthine  (cytosol)
   Genes: k141_25_53 or k141_63_2

16. Thymidine phosphorylase, EC 2.4.2.2, 2.4.2.4
   Phosphate + Thymidine <=> 2-Deoxy-D-ribose 1-phosphate + Thymine  (cytosol)
   Genes: k141_63_2

17. Hypoxanthine phosphoribosyltransferase (Hypoxanthine), EC 2.4.2.8
   Hypoxanthine + 5-Phospho-alpha-D-ribose 1-diphosphate => IMP + Diphosphate  (cytosol)
   Genes: k141_105_20

18. 5'-nucleotidase (IMP), EC 3.1.3.5, 3.1.3.99
   H2O + IMP => Inosine + Phosphate  (cytosol)
   Genes: k141_31_48

19. Purine-nucleoside phosphorylase (Inosine), EC 2.4.2.1, 2.4.2.15
   Inosine + Phosphate <=> Hypoxanthine + Alpha-D-Ribose 1-phosphate  (cytosol)
   Genes: k141_25_53 or k141_63_2

20. Purine-nucleoside phosphorylase (Guanosine), EC 2.4.2.1, 2.4.2.15
   Guanosine + Phosphate <=> Guanine + Alpha-D-Ribose 1-phosphate  (cytosol)
   Genes: k141_25_53 or k141_63_2

21. Guanine deaminase, EC 3.5.4.3
   Guanine + H2O + H+ => Ammonium + Xanthine  (cytosol)
   Genes: k141_31_96 or k141_65_5

22. Purine-nucleoside phosphorylase (Xanthosine), EC 2.4.2.-, 2.4.2.1
   Phosphate + Xanthosine <=> Alpha-D-Ribose 1-phosphate + Xanthine  (cytosol)
   Genes: k141_25_53 or k141_63_2

23. Xanthine phosphoribosyltransferase, EC 2.4.2.22, 2.4.2.8
   5-Phospho-alpha-D-ribose 1-diphosphate + Xanthine => Diphosphate + Xanthosine 5'-phosphate  (cytosol)
   Genes: k141_105_20 or k141_123_57

24. 5'-nucleotidase (XMP), EC 3.1.3.5
   H2O + Xanthosine 5'-phosphate => Phosphate + Xanthosine  (cytosol)
   Genes: k141_31_48

25. Guanine phosphoribosyltransferase, EC 2.4.2.22, 2.4.2.7, 2.4.2.8
   Guanine + 5-Phospho-alpha-D-ribose 1-diphosphate => GMP + Diphosphate  (cytosol)
   Genes: k141_105_20 or k141_36_8

26. Guanylate kinase (GMP:ATP), EC 2.7.4.8
   ATP + GMP <=> ADP + GDP  (cytosol)
   Genes: k141_128_42

27. 5'-nucleotidase (GMP), EC 3.1.3.5
   GMP + H2O => Guanosine + Phosphate  (cytosol)
   Genes: k141_31_48

28. Dihydrouracil dehydrogenase (NAD), EC 1.3.1.1
   5,6-dihydrouracil + NAD+ <=> H+ + NADH + Uracil  (cytosol)
   Genes: k141_99_14

29. Uracil phosphoribosyltransferase, EC 2.4.2.9
   5-Phospho-alpha-D-ribose 1-diphosphate + Uracil => Diphosphate + UMP  (cytosol)
   Genes: k141_75_135

30. 5'-nucleotidase (UMP), EC 3.1.3.5
   H2O + UMP => Phosphate + Uridine  (cytosol)
   Genes: k141_31_48

31. Uridine kinase  ATPUridine, EC 2.7.1.213, 2.7.1.48
   ATP + Uridine => ADP + H+ + UMP  (cytosol)
   Genes: k141_51_11

32. UMP kinase, EC 2.7.4.14, 2.7.4.22, 2.7.4.4
   ATP + UMP <=> ADP + UDP  (cytosol)
   Genes: k141_105_21 or k141_116_102 or k141_20_6 or k141_88_27 or (k141_116_102 and k141_88_27)

33. Uridine kinase (GTP:Uridine), EC 2.7.1.48
   GTP + Uridine => GDP + H+ + UMP  (cytosol)
   Genes: k141_51_11

34. Ap4A synthetase, EC 2.7.7
   2 ATP + H+ => P1,P4-Bis(5'-adenosyl) tetraphosphate + Diphosphate  (cytosol)
   Genes: k141_128_45 or k141_68_22

35. Ap4A hydrolase, EC 3.6.1.41
   P1,P4-Bis(5'-adenosyl) tetraphosphate + H2O => 2 ADP + 2 H+  (cytosol)

36. ATP amine hydrolysis (spontaneous), EC 3.5.4.17, 3.5.4.18
   ATP + H2O + H+ => ITP + Ammonium  (cytosol)
   Genes: none (spontaneous)

37. Adentylate kinase (ITP)
   AMP + ITP <=> ADP + IDP  (cytosol)
   Genes: k141_105_21

38. Nucleoside-triphosphatase (ITP), EC 3.6.1.5
   H2O + ITP => H+ + IDP + Phosphate  (cytosol)
   Genes: k141_88_32

39. Nucleoside triphosphate pyrophosphorylase (itp), EC 3.6.1.-, 3.6.1.8, 3.6.1.9
   H2O + ITP => H+ + IMP + Diphosphate  (cytosol)
   Genes: k141_107_4 or k141_131_77

40. Cytosine deaminase, EC 3.5.4.1
   Cytosine + H2O + H+ => Ammonium + Uracil  (cytosol)
   Genes: k141_31_96

41. Cytidylate kinase (CMP), EC 2.7.4.14, 2.7.4.25
   ATP + CMP <=> ADP + CDP  (cytosol)
   Genes: k141_105_21 or k141_116_102 or k141_20_6

42. Nucleoside-diphosphate kinase (ATP:CDP), EC 2.7.4.6
   ATP + CDP <=> ADP + CTP  (cytosol)
   Genes: k141_105_21

43. Nucleoside-triphosphatase (CTP), EC 3.6.1.15, 3.6.1.5
   CTP + H2O => CDP + H+ + Phosphate  (cytosol)
   Genes: k141_88_32

44. Pyruvate kinase(4), EC 2.7.1.40
   CDP + H+ + Phosphoenolpyruvate => CTP + Pyruvate  (cytosol)
   Genes: k141_31_78

45. Nucleoside triphosphate pyrophosphorylase (ctp), EC 3.6.1.65, 3.6.1.8, 3.6.1.9
   CTP + H2O => CMP + H+ + Diphosphate  (cytosol)
   Genes: k141_131_77 or k141_49_91

46. Ribonucleoside triphosphate reductase  CTP, EC 1.17.4.2
   CTP + Reduced thioredoxin => DCTP + H2O + Oxidized thioredoxin  (cytosol)
   Genes: k141_44_28 or k141_44_29 or k141_81_48

47. DCTP deaminase, EC 3.5.4.13
   DCTP + H2O + H+ => DUTP + Ammonium  (cytosol)
   Genes: k141_25_198

48. DUTP diphosphatase, EC 3.6.1.-, 3.6.1.23, 3.6.1.9
   DUTP + H2O => DUMP + H+ + Diphosphate  (cytosol)
   Genes: k141_131_77 or k141_19_2 or k141_49_91

49. 5'-nucleotidase (dUMP), EC 3.1.3.5, 3.1.3.89
   DUMP + H2O => Deoxyuridine + Phosphate  (cytosol)
   Genes: k141_31_48

50. Thymidylate synthase, EC 2.1.1.45
   DUMP + 5,10-Methylenetetrahydrofolate => 7,8-Dihydrofolate + DTMP  (cytosol)
   Genes: k141_116_92

51. DTMP kinase, EC 2.7.4.12, 2.7.4.13, 2.7.4.9
   ATP + DTMP <=> ADP + DTDP  (cytosol)

52. Nucleoside-diphosphate kinase (ATP:dTDP), EC 2.7.4.6
   ATP + DTDP <=> ADP + DTTP  (cytosol)
   Genes: k141_105_21

53. Nucleoside triphosphate pyrophosphorylase (dttp), EC 3.6.1.19, 3.6.1.9
   DTTP + H2O => DTMP + H+ + Diphosphate  (cytosol)
   Genes: k141_131_77 or k141_49_91 or k141_79_7

54. 5'-nucleotidase (dTMP), EC 3.1.3.35, 3.1.3.5, 3.1.3.89
   DTMP + H2O => Phosphate + Thymidine  (cytosol)
   Genes: k141_31_48

55. Uridylate kinase (dUMP), EC 2.7.4.13, 2.7.4.4, 2.7.4.9
   ATP + DUMP <=> ADP + DUDP  (cytosol)
   Genes: k141_105_21 or k141_116_102 or k141_88_27

56. Nucleoside-diphosphate kinase (ATP:dUDP), EC 2.7.4.6
   ATP + DUDP <=> ADP + DUTP  (cytosol)
   Genes: k141_105_21

57. Nucleoside-diphosphate kinase (ATP:dCDP), EC 2.7.4.6
   ATP + DCDP <=> ADP + DCTP  (cytosol)
   Genes: k141_105_21

58. Nucleoside triphosphate pyrophosphorylase (dctp), EC 3.6.1.12, 3.6.1.65, 3.6.1.9
   DCTP + H2O => DCMP + H+ + Diphosphate  (cytosol)
   Genes: k141_131_77 or k141_49_91

59. Cytidylate kinase (dCMP), EC 2.7.4.13, 2.7.4.14, 2.7.4.25
   ATP + DCMP <=> ADP + DCDP  (cytosol)
   Genes: k141_105_21 or k141_116_102

60. 5'-nucleotidase (dCMP), EC 3.1.3.5, 3.1.3.89
   DCMP + H2O => Deoxycytidine + Phosphate  (cytosol)
   Genes: k141_31_48

61. Deoxycytidine deaminase, EC 3.5.4.5
   Deoxycytidine + H2O + H+ => Deoxyuridine + Ammonium  (cytosol)
   Genes: k141_25_198

62. Ribonucleoside-triphosphate reductase (CTP) (flavodoxin)
   CTP + Flavodoxin (reduced) - obsolete => DCTP + Flavodoxin (oxidized) - obsolete + H2O  (cytosol)
   Genes: k141_35_34 or k141_44_28 or (k141_35_34 and k141_44_28)

63. Ribonucleoside-diphosphate reductase (CDP), EC 1.17.4.1
   CDP + Reduced thioredoxin => DCDP + H2O + Oxidized thioredoxin  (cytosol)
   Genes: k141_116_27 or k141_6_44 or k141_81_48 or (k141_44_29 and k141_81_48)

64. Diguanylate cyclase
   2 GTP => Cyclic diguanosine monophosphate + 2 Diphosphate  (cytosol)
   Genes: k141_25_147 or k141_35_87 or k141_81_35

65. GTP diphosphohydrolase, EC 3.6.1.5
   GTP + 2 H2O => GMP + 2 H+ + 2 Phosphate  (cytosol)
   Genes: k141_31_22

66. GTP amine hydrolysis (spontaneous)
   GTP + H2O + H+ => Ammonium + XTP  (cytosol)
   Genes: none (spontaneous)

67. Nucleoside triphosphate pyrophosphorylase (xtp), EC 3.6.1.-, 3.6.1.66
   H2O + XTP => H+ + Diphosphate + Xanthosine 5'-phosphate  (cytosol)
   Genes: k141_107_4 or k141_131_77

68. Linear diguanylate phosphodiesterase
   5-Phosphoguanylyl(3->5)guanosine + H2O => 2 GMP + H+  (cytosol)

69. Nucleoside-diphosphate kinase (ATP:GDP), EC 2.7.4.6
   ATP + GDP <=> ADP + GTP  (cytosol)
   Genes: k141_105_21

70. Nucleoside-diphosphate kinase (ATP:UDP), EC 2.7.4.6
   ATP + UDP <=> ADP + UTP  (cytosol)
   Genes: k141_105_21

71. Nucleoside triphosphate pyrophosphorylase (utp), EC 3.6.1.8, 3.6.1.9
   H2O + UTP => H+ + Diphosphate + UMP  (cytosol)
   Genes: k141_131_77 or k141_79_7

72. Ribonucleoside triphosphate reductase  UTP, EC 1.17.4.2
   Reduced thioredoxin + UTP => DUTP + H2O + Oxidized thioredoxin  (cytosol)
   Genes: k141_44_28 or k141_44_29 or k141_81_48

73. Ribonucleoside-triphosphate reductase (UTP) (flavodoxin)
   Flavodoxin (reduced) - obsolete + UTP => DUTP + Flavodoxin (oxidized) - obsolete + H2O  (cytosol)
   Genes: k141_35_34 or k141_44_28 or (k141_35_34 and k141_44_28)

74. Nicotinate-nucleotide adenylyltransferase, EC 2.7.7.1, 2.7.7.18
   ATP + H+ + Nicotinate D-ribonucleotide <=> Deamino-NAD+ + Diphosphate  (cytosol)
   Genes: k141_128_44

75. 5'-nucleotidase (UMP), EC 3.1.3.5
   H2O + UMP => Phosphate + Uridine  (periplasm)
   Genes: k141_35_152

76. 5'-nucleotidase (CMP), EC 3.1.3.5, 3.1.3.91
   CMP + H2O => Cytidine + Phosphate  (cytosol)
   Genes: k141_31_48

77. Cytidine deaminase, EC 3.5.4.5
   Cytidine + H2O + H+ => Ammonium + Uridine  (cytosol)
   Genes: k141_25_68

78. ATP:cytidine 5'-phosphotransferase, EC 2.7.1.213, 2.7.1.48
   ATP + Cytidine => ADP + CMP + H+  (cytosol)
   Genes: k141_51_11

79. Cytidine kinase (GTP), EC 2.7.1.213, 2.7.1.48
   Cytidine + GTP => CMP + GDP + H+  (cytosol)
   Genes: k141_51_11

80. 5'-nucleotidase (AMP), EC 3.1.3.5
   AMP + H2O => Adenosine + Phosphate  (cytosol)
   Genes: k141_31_48

81. Adenosine deaminase, EC 3.5.4.4
   Adenosine + H2O + H+ => Inosine + Ammonium  (cytosol)
   Genes: k141_31_96

82. Adenosine kinase, EC 2.7.1.20, 2.7.1.74
   Adenosine + ATP => ADP + AMP + H+  (cytosol)
   Genes: k141_105_21 or k141_121_13

83. Nucleoside-triphosphatase (GTP), EC 3.6.1.15, 3.6.1.5, 3.6.5.1, 3.6.5.2, 3.6.5.3, 3.6.5.4, 3.6.5.5, 3.6.5.6
   GTP + H2O => GDP + H+ + Phosphate  (cytosol)
   Genes: k141_116_98 or k141_18_40 or k141_31_82 or k141_65_79 or k141_81_16 or k141_88_32 or (k141_107_4 and k141_116_49 and k141_116_84 and k141_18_40)

84. Nucleoside triphosphate pyrophosphorylase (gtp), EC 3.6.1.-, 3.6.1.8, 3.6.1.9
   GTP + H2O => GMP + H+ + Diphosphate  (cytosol)
   Genes: k141_131_77

85. Nucleoside triphosphate pyrophosphorylase (atp), EC 3.6.1.8, 3.6.1.9
   ATP + H2O => AMP + H+ + Diphosphate  (cytosol)
   Genes: k141_131_77

86. Nucleoside triphosphate tripolyhydrolase
   GTP + H2O => Guanosine + Inorganic triphosphate  (cytosol)
   Genes: k141_88_33

87. Pyruvate kinase(2), EC 2.7.1.40
   H+ + Phosphoenolpyruvate + UDP => Pyruvate + UTP  (cytosol)
   Genes: k141_31_78

88. Pyruvate kinase(3), EC 2.7.1.40
   GDP + H+ + Phosphoenolpyruvate => GTP + Pyruvate  (cytosol)
   Genes: k141_31_78

89. Ribonucleoside-diphosphate reductase (ADP), EC 1.17.4.1
   ADP + Reduced thioredoxin => DADP + H2O + Oxidized thioredoxin  (cytosol)
   Genes: k141_116_27 or k141_6_44 or k141_81_48 or (k141_44_29 and k141_81_48)

90. Deoxyadenylate kinase, EC 2.7.4.11, 2.7.4.13, 2.7.4.3
   ATP + DAMP <=> ADP + DADP  (cytosol)
   Genes: k141_105_21

91. Nucleoside-diphosphate kinase (ATP:dADP), EC 2.7.4.6
   ATP + DADP <=> ADP + DATP  (cytosol)
   Genes: k141_105_21

92. DATP amine hydrolysis (spontaneous)
   DATP + H2O + H+ => DITP(4-) + Ammonium  (cytosol)
   Genes: none (spontaneous)

93. Nucleoside triphosphate pyrophosphorylase (ditp), EC 3.6.1.-, 3.6.1.66
   DITP(4-) + H2O => DIMP C10H12N4O7P + H+ + Diphosphate  (cytosol)
   Genes: k141_107_4 or k141_131_77

94. 5'-nucleotidase (dIMP)
   DIMP C10H12N4O7P + H2O => Deoxyinosine + Phosphate  (cytosol)
   Genes: k141_31_48

95. Nucleoside triphosphate pyrophosphorylase (datp), EC 3.6.1.19, 3.6.1.9
   DATP + H2O => DAMP + H+ + Diphosphate  (cytosol)
   Genes: k141_131_77

96. 5'-nucleotidase (dAMP), EC 3.1.3.5, 3.1.3.89
   DAMP + H2O => Deoxyadenosine + Phosphate  (cytosol)
   Genes: k141_31_48

97. Deoxyadenosine deaminase, EC 3.5.4.4
   Deoxyadenosine + H2O + H+ => Deoxyinosine + Ammonium  (cytosol)
   Genes: k141_31_96

98. Ribonucleoside-diphosphate reductase (GDP), EC 1.17.4.1
   GDP + Reduced thioredoxin => DGDP + H2O + Oxidized thioredoxin  (cytosol)
   Genes: k141_116_27 or k141_6_44 or k141_81_48 or (k141_44_29 and k141_81_48)

99. Deoxyguanylate kinase (dGMP:ATP), EC 2.7.4.12, 2.7.4.13, 2.7.4.8
   ATP + DGMP <=> ADP + DGDP  (cytosol)
   Genes: k141_128_42

100. Nucleoside-diphosphate kinase (ATP:dGDP), EC 2.7.4.6
   ATP + DGDP <=> ADP + DGTP  (cytosol)
   Genes: k141_105_21

101. Nucleoside triphosphate pyrophosphorylase (dgtp), EC 3.6.1.-, 3.6.1.19, 3.6.1.9
   DGTP + H2O => DGMP + H+ + Diphosphate  (cytosol)
   Genes: k141_131_77

102. 5'-nucleotidase (dGMP), EC 3.1.3.5, 3.1.3.89
   DGMP + H2O => Deoxyguanosine + Phosphate  (cytosol)
   Genes: k141_31_48

103. Nucleoside triphosphate tripolyhydrolase, EC 3.1.5.1
   DGTP + H2O => Deoxyguanosine + Inorganic triphosphate  (cytosol)
   Genes: k141_88_33

104. Ribonucleoside-diphosphate reductase (UDP), EC 1.17.4.1
   Reduced thioredoxin + UDP => DUDP + H2O + Oxidized thioredoxin  (cytosol)
   Genes: k141_116_27 or k141_6_44 or k141_81_48 or (k141_44_29 and k141_81_48)

105. Ribonucleoside triphosphate reductase  ATP, EC 1.17.4.2
   ATP + Reduced thioredoxin => DATP + H2O + Oxidized thioredoxin  (cytosol)
   Genes: k141_44_28 or k141_44_29 or k141_81_48

106. Ribonucleoside-triphosphate reductase (ATP) (flavodoxin)
   ATP + Flavodoxin (reduced) - obsolete => DATP + Flavodoxin (oxidized) - obsolete + H2O  (cytosol)
   Genes: k141_35_34 or k141_44_28 or (k141_35_34 and k141_44_28)

107. Ribonucleoside triphosphate reductase  GTP, EC 1.17.4.2
   GTP + Reduced thioredoxin => DGTP + H2O + Oxidized thioredoxin  (cytosol)
   Genes: k141_44_28 or k141_44_29 or k141_81_48

108. Ribonucleoside-triphosphate reductase (GTP) (flavodoxin)
   Flavodoxin (reduced) - obsolete + GTP => DGTP + Flavodoxin (oxidized) - obsolete + H2O  (cytosol)
   Genes: k141_35_34 or k141_44_28 or (k141_35_34 and k141_44_28)

Genes: k141_35_152, k141_31_96, k141_105_21, k141_65_74, k141_121_13, k141_105_20, k141_36_8, k141_65_16, k141_128_45, k141_68_22, k141_25_68, k141_51_11, k141_116_102, k141_20_6, k141_25_198, k141_128_42, k141_25_147, k141_35_87, k141_81_35, k141_99_14, k141_25_53, k141_63_2, k141_131_77, k141_19_2, k141_49_91, k141_31_22, k141_65_5, k141_128_44, k141_31_48, k141_88_32, k141_116_98, k141_18_40, k141_31_82, k141_65_79, k141_81_16, k141_107_4, k141_116_49, k141_116_84, k141_79_7, k141_88_33, k141_31_78, k141_116_27, k141_6_44, k141_81_48, k141_44_29, k141_44_28, k141_35_34, k141_116_92, k141_88_27, k141_75_135, k141_123_57

Subsystem: Nucleotide Salvage Pathway